387661.0 (lanl/friendlyNets): Biotin metabolism
Organism: Parabacteroides johnsonii
6 reactions and 4 genes.
The model file names no subsystems; reactions are grouped by the subsystem or pathway that their identifiers have in BiGG, VMH, KEGG or MetaCyc, so a group may be only a fragment of its pathway.

1. Biotin:CoA ligase (AMP-forming), EC 6.2.1.11, 6.3.4.10, 6.3.4.11
   BIOT + ATP -> PPi + Biotinyl-5-AMP  (cytosol)
   Genes: UEA89850.1

2. Biotinyl-5'-AMP:apo-[carboxylase] ligase (AMP-forming), EC 6.3.4.10, 6.3.4.11, 6.3.4.15
   Biotinyl-5-AMP + Apo-[carboxylase] <-> AMP + H+ + Holo-[carboxylase]  (cytosol)
   Genes: UEA89850.1

3. 6-Carboxyhexanoyl-CoA:L-alanine C-carboxyhexanoyltransferase (decarboxylating), EC 2.3.1.47
   Pimeloyl-CoA + L-Alanine + H+ -> CoA + CO2 + 8-Amino-7-oxononanoate  (cytosol)
   Genes: UEA89127.1

4. S-Adenosyl-L-methionine:8-amino-7-oxononanoate aminotransferase, EC 2.6.1.62
   8-Amino-7-oxononanoate + S-Adenosyl-L-methionine <-> 7-8-Diaminononanoate + S-Adenosyl-4-methylthio-2-oxobutanoate  (cytosol)
   Genes: UEA89126.1

5. 7,8-Diaminononanoate:carbon-dioxide cyclo-ligase, EC 6.3.3.3
   ATP + CO2 + 7-8-Diaminononanoate -> Dethiobiotin + ADP + Phosphate + 3 H+  (cytosol)
   Genes: UEA89130.1

6. RXN-11484, EC 2.3.1.47
   7-Hydroxy-7-oxoheptanoyl-[acyl-carrier protein] + L-Alanine + H+ -> CO2 + 8-Amino-7-oxononanoate + ACP  (cytosol)
   Genes: UEA89127.1